Chlorocyclohexane and chlorobenzene degradation - Xanthomonas campestris pv. campestris 8004
KEGG pathway xcb00361
Organism: Xanthomonas campestris pv. campestris 8004 (Prokaryotes > Bacteria > other Gammaproteobacteria > Xanthomonas)
The steps and any description are KEGG's general ones. This genome's genes are matched to them by orthology.
Class: Metabolism > Xenobiotics biodegradation and metabolism

## Reactions
2,5-Dichloro-carboxymethylenebut-2-en-4-olide => 2,5-Dichloro-4-oxohex-2-enedioate. 2,5-Dichloro-carboxymethylenebut-2-en-4-olide + H2O <=> 2,5-Dichloro-4-oxohex-2-enedioate (R06835, EC 3.1.1.45). Catalysed by carboxymethylenebutenolidase: XC_1552, XC_0539, XC_0540.
cis-2-Chloro-4-carboxymethylenebut-2-en-1,4-olide => 2-Chloromaleylacetate. cis-2-Chloro-4-carboxymethylenebut-2-en-1,4-olide + H2O <=> 2-Chloromaleylacetate (R05511, EC 3.1.1.45). Catalysed by carboxymethylenebutenolidase: XC_1552, XC_0539, XC_0540.
trans-4-Carboxymethylenebut-2-en-4-olide => 2-Maleylacetate. trans-4-Carboxymethylenebut-2-en-4-olide + H2O <=> 2-Maleylacetate (R06838, EC 3.1.1.45). Catalysed by carboxymethylenebutenolidase: XC_1552, XC_0539, XC_0540.
cis-4-Carboxymethylenebut-2-en-4-olide => 2-Maleylacetate. cis-4-Carboxymethylenebut-2-en-4-olide + H2O <=> 2-Maleylacetate (R03893, EC 3.1.1.45). Catalysed by carboxymethylenebutenolidase: XC_1552, XC_0539, XC_0540.
Protoanemonin => cis-Acetylacrylate. Protoanemonin + H2O <=> cis-Acetylacrylate (R05510, EC 3.1.1.45). Catalysed by carboxymethylenebutenolidase: XC_1552, XC_0539, XC_0540.
2,3,5-Trichlorodienelactone => 2,3,5-Trichloromaleylacetate. 2,3,5-Trichlorodienelactone + H2O <=> 2,3,5-Trichloromaleylacetate (R09136, EC 3.1.1.45). Catalysed by carboxymethylenebutenolidase: XC_1552, XC_0539, XC_0540.
